blankName (saracardoso/Metabolic_Models): Glutathione metabolism
Organism: Homo sapiens
17 reactions and 33 genes.

- formylglutathione + H+ + NADH ⇌ hydroxymethylglutathione + NAD+ in the cytosol. MAR03933 (EC 1.1.1.284), encoded by ADH5. PMID 18288723.
- formylglutathione + H2O → formate + GSH + H+ in the cytosol. MAR03937 (EC 3.1.2.12), encoded by ESD. PMID 18288723.
- 2 GSH + H2O2 → GSSG + 2 H2O in the cytosol. MAR04116 (EC 1.11.1.9, 1.11.1.15), encoded by GPX7 or PRDX1 or PRDX6 or PRDX5 or GPX8 or PRDX3 or GPX4 or PRDX2 or GPX2 or GPX6 or GPX3 or GPX5 or GPX1. PMID 12427732, 2229017, 25178, 28781, 4209402, 6882790, 7437054. Closed in the default model.
- GSSG + H+ + NADH → 2 GSH + NAD+ in the cytosol. MAR03868 (EC 1.8.1.7), encoded by GSR. PMID 10781871, 12821209, 237878, 31912, 4380255, 8981046, 9621574. Closed in the default model.
- GSH + H2O → cys-gly + glutamate in the cytosol. MAR04175 (EC 2.3.2.2, 3.4.11.4), encoded by GGT5 or GGT1 or GGTLC2 or GGT7 or GGT2P or GGT6 or GGTLC3. PMID 1968061, 3511062. Closed in the default model.
- cys-gly + H2O → cysteine + glycine in the cytosol. MAR04328 (EC 3.4.11.1, 3.4.11.2), encoded by LAP3 or NPEPPS or ANPEP. PMID 16189153, 9751082. Closed in the default model.
- ATP + cysteine + glutamate → ADP + gamma-glutamyl-cysteine + H+ + Pi in the cytosol. MAR04324 (EC 6.3.2.2), encoded by GCLC and GCLM. PMID 10218110, 10978506.
- ATP + gamma-glutamyl-cysteine + glycine → ADP + GSH + H+ + Pi in the cytosol. MAR04326 (EC 6.3.2.3), encoded by GSS. PMID 10978506, 11080313, 2888673.
- alanine [cytosol] + GSH [cytosol] → (5-L-glutamyl)-L-amino acid [extracellular] + cys-gly [extracellular]. MAR08769 (EC 2.3.2.2), encoded by GGT5 or GGT1 or GGTLC2 or GGT7 or GGT2P or GGTLC1 or GGT6.
- (5-L-glutamyl)-L-amino acid [extracellular] → 5-oxoproline [cytosol] + alanine [cytosol]. MAR08770 (EC 2.3.2.4), encoded by GGCT or GGACT.
- 5-oxoproline + ATP + 2 H2O → ADP + glutamate + H+ + Pi in the cytosol. MAR03889 (EC 3.5.2.9), encoded by OPLAH. PMID 10078874, 9516961. Closed in the default model.
- cys-gly + H2O → cysteine + glycine in the extracellular. MAR04329 (EC 3.4.11.1, 3.4.11.2), encoded by LAP3 or NPEPPS or ANPEP. PMID 16189153, 9751082. Closed in the default model.
- gamma-glutamyl-cysteine → 5-oxoproline + cysteine in the cytosol. MAR04708 (EC 2.3.2.4), encoded by GGCT or GGACT. PMID 6137189.
- 2 GSH + H2O2 → GSSG + 2 H2O in the extracellular. MAR04120 (EC 1.11.1.9, 1.11.1.15), encoded by GPX7 or PRDX1 or PRDX6 or PRDX5 or GPX8 or PRDX3 or GPX4 or PRDX2 or GPX2 or GPX6 or GPX3 or GPX5 or GPX1. PMID 12427732, 2229017, 25178, 28781, 4209402, 6882790, 7437054. Closed in the default model.
- GSH + H2O → cys-gly + glutamate in the extracellular. MAR04176 (EC 2.3.2.2, 3.4.11.4), encoded by GGT5 or GGT1 or GGTLC2 or GGT7 or GGT2P or GGT6 or GGTLC3. PMID 1968061, 3511062. Closed in the default model.
- GSSG + H+ + NADH → 2 GSH + NAD+ in the mitochondria. MAR03869 (EC 1.8.1.7), encoded by GSR. PMID 10781871, 12821209, 237878, 31912, 4380255, 8981046, 9621574. Closed in the default model.
- 2 GSH + H2O2 → GSSG + 2 H2O in the mitochondria. MAR04121 (EC 1.11.1.9, 1.11.1.15), encoded by GPX7 or PRDX1 or PRDX6 or PRDX5 or GPX8 or PRDX3 or GPX4 or PRDX2 or GPX2 or GPX6 or GPX3 or GPX5 or GPX1. PMID 12427732, 2229017, 25178, 28781, 4209402, 6882790, 7437054. Closed in the default model.

Genes: GSR, OPLAH, ADH5, ESD, GPX7, PRDX1, PRDX6, PRDX5, GPX8, PRDX3, GPX4, PRDX2, GPX2, GPX6, GPX3, GPX5, GPX1, GGT5, GGT1, GGTLC2, GGT7, GGT2P, GGT6, GGTLC3, GCLC, GCLM, GSS, LAP3, NPEPPS, ANPEP, GGCT, GGACT, GGTLC1